Cell wall biosynthesis in Salmonella enterica subsp enterica serovar Newport str Henan 3
Subsystem of AGORA2 Salmonella enterica subsp enterica serovar Newport str Henan 3, a genome-scale metabolic model of Salmonella enterica subsp enterica serovar Newport str Henan 3, version 2.01. It holds 38 reactions and 40 genes.

1. R07384 (CDPEAS)
   CMP + 2 proton + Plasmenylethanolamine <-> 1-Alkenyl-2-acylglycerol + CDP-ethanolamine(1-)  (cytosol)
   Genes: G208_RS34000 or WP_000964141.1

2. Ethanolamine ammonia-lyase (ETHAAL), EC 4.3.1.7
   Ethanolamine -> Acetaldehyde + Ammonium  (cytosol)
   Genes: (G208_RS39125 or WP_000769990.1) or (WP_000372354.1 or G208_RS39120) or (G208_RS29120 or WP_000423763.1)

3. Ethanolamine phosphorylase (ETHAP), EC 4.99.1.-
   Ethanolamine + hydrogenphosphate -> (2-Aminoethyl)phosphonate + Hydrogen peroxide  (cytosol)
   Genes: G208_RS40075 or G208_RS25175

4. glucosamine-1-phosphate N-acetyltransferase (G1PACT), EC 2.3.1.157
   Acetyl-CoA + D-Glucosamine 1-phosphate -> N-Acetyl-D-glucosamine 1-phosphate + Coenzyme A + proton  (cytosol)
   Genes: 1275975.3.4601_5_4.peg

5. glutamine synthetase (uaaAgld) (GLNSP1), EC 6.3.1.2
   ATP + Ammonium + Undecaprenyl-diphospho-N-acetylmuramoyl-(N-acetylglucosamine)-L-alanyl-D-glutamyl-L-lysyl-D-alanyl-D-alanine -> ADP + proton + hydrogenphosphate + Undecaprenyl-diphospho-N-acetylmuramoyl-(N-acetylglucosamine)-L-alanyl-D-glutaminyl-L-lysyl-D-alanyl-D-alanine  (cytosol)
   Genes: G208_RS43270

6. Hexadecanoyl(palmitoyl)-glycerol-3-phosphate O-acyltransferase (HDG3PACT)
   Glycerol 3-phosphate + fa6coa,Iso-C16:0 CoA Isohexadecanoyl-CoA <-> 1-hexadecanoyl-sn-glycerol 3-phosphate + Coenzyme A  (cytosol)
   Genes: (G208_RS31640 or WP_001272784.1) or (G208_RS29320 and G208_RS35315)

7. phosphoglucosamine mutase (PGAMT), EC 5.4.2.10
   D-Glucosamine 1-phosphate <-> D-Glucosamine 6-phosphate  (cytosol)
   Genes: 1275975.3.2199_3.peg

8. Stearoyl-glycerol-3-phosphate O-acyltransferase (SGAT)
   Glycerol 3-phosphate + Stearoyl-CoA (n-C18:0CoA) -> 1-octadecanoyl-sn-glycerol 3-phosphate + Coenzyme A  (cytosol)
   Genes: (G208_RS31640 or WP_001272784.1) or (G208_RS35315 and G208_RS29320)

9. Tetradecanoyl-CoA(myristoyl)-glycerol-3-phosphate O-acyltransferase (TDG3PACT)
   Glycerol 3-phosphate + Tetradecanoyl-CoA (n-C14:0CoA) <-> 1-tetradecanoyl-sn-glycerol 3-phosphate + Coenzyme A  (cytosol)
   Genes: (G208_RS31640 or WP_001272784.1) or (G208_RS29320 and G208_RS35315)

10. dTDP-4-amino-4,6-dideoxy-D-glucose transaminase (TDPAGTA), EC 2.6.1.59
   dTDP-4-dehydro-6-deoxy-alpha-D-glucose(2-) + L-glutamate -> 2-Oxoglutarate + dTDP-4-amino-4,6-dideoxy-D-galactose  (cytosol)
   Genes: G208_RS45810

11. dTDP-4-amino-4,6-dideoxy-D-glucose acetyltransferase (TDPADGAT), EC 2.3.1.210
   Acetyl-CoA + dTDP-4-amino-4,6-dideoxy-D-galactose -> Coenzyme A + dTDP-4-acetamido-4,6-dideoxy-D-galactose + proton  (cytosol)
   Genes: G208_RS45805

12. DTDP-4-Dehydrorhamnose 3, 5-Epimerase (TDPDRE), EC 5.1.3.13
   dTDP-4-dehydro-6-deoxy-alpha-D-glucose(2-) -> dTDP-4-dehydro-6-deoxy-L-mannose(2-)  (cytosol)
   Genes: WP_001533109.1 or G208_RS24820

13. myristoyl-lipoteichoic acid synthesis (n=24), linked, N-acetylglucosamine substituted (TECA5S140), EC 2.7.8.-
   Myristoyllipoteichoic acid (n=24), linked, unsubstituted + 24 UDP-N-acetyl-alpha-D-glucosamine(2-) <-> 24 proton + Myristoyllipoteichoic acid (n=24), linked, N-acetyl-D-glucosamine + 24 UDP  (cytosol)
   Genes: G208_RS45775

14. palmitoyl-lipoteichoic acid synthesis (n=24), linked, N-acetylglucosamine substituted (TECA5S160), EC 2.7.8.-
   Palmitoyllipoteichoic acid (n=24), linked, unsubstituted + 24 UDP-N-acetyl-alpha-D-glucosamine(2-) <-> 24 proton + Palmitoyllipoteichoic acid (n=24), linked, N-acetyl-D-glucosamine + 24 UDP  (cytosol)
   Genes: G208_RS45775

15. stearoyl-lipoteichoic acid synthesis (n=24), linked, N-acetylglucosamine substituted (TECA5S180), EC 2.7.8.-
   Stearoyllipoteichoic acid (n=24), linked, unsubstituted + 24 UDP-N-acetyl-alpha-D-glucosamine(2-) <-> 24 proton + Stearoyllipoteichoic acid (n=24), linked, N-acetyl-D-glucosamine + 24 UDP  (cytosol)
   Genes: G208_RS45775

16. anteisopentadecanoyl-lipoteichoic acid synthesis (n=24), linked, N-acetylglucosamine substituted (TECA5SAI15), EC 2.7.8.-
   Anteisopentadecanoyllipoteichoic acid (n=24), linked, unsubstituted + 24 UDP-N-acetyl-alpha-D-glucosamine(2-) <-> Anteisopentadecanoyllipoteichoic acid (n=24), linked, N-acetyl-D-glucosamine + 24 proton + 24 UDP  (cytosol)
   Genes: G208_RS45775

17. anteisoheptadecanoyl-lipoteichoic acid synthesis (n=24), linked, N-acetylglucosamine substituted (TECA5SAI17), EC 2.7.8.-
   Anteisoheptadecanoyllipoteichoic acid (n=24), linked, unsubstituted + 24 UDP-N-acetyl-alpha-D-glucosamine(2-) <-> Anteisoheptadecanoyllipoteichoic acid (n=24), linked, N-acetyl-D-glucosamine + 24 proton + 24 UDP  (cytosol)
   Genes: G208_RS45775

18. isotetradecanoyl-lipoteichoic acid synthesis (n=24), linked, N-acetylglucosamine substituted (TECA5SI14), EC 2.7.8.-
   Isotetradecanoyllipoteichoic acid (n=24), linked, unsubstituted + 24 UDP-N-acetyl-alpha-D-glucosamine(2-) <-> 24 proton + Isotetradecanoyllipoteichoic acid (n=24), linked, N-acetyl-D-glucosamine + 24 UDP  (cytosol)
   Genes: G208_RS45775

19. isopentadecanoyl-lipoteichoic acid synthesis (n=24), linked, N-acetylglucosamine substituted (TECA5SI15), EC 2.7.8.-
   Isopentadecanoyllipoteichoic acid (n=24), linked, unsubstituted + 24 UDP-N-acetyl-alpha-D-glucosamine(2-) <-> 24 proton + Isopentadecanoyllipoteichoic acid (n=24), linked, N-acetyl-D-glucosamine + 24 UDP  (cytosol)
   Genes: G208_RS45775

20. isohexadecanoyl-lipoteichoic acid synthesis (n=24), linked, N-acetylglucosamine substituted (TECA5SI16), EC 2.7.8.-
   Isohexadecanoyllipoteichoic acid (n=24), linked, unsubstituted + 24 UDP-N-acetyl-alpha-D-glucosamine(2-) <-> 24 proton + Isohexadecanoyllipoteichoic acid (n=24), linked, N-acetyl-D-glucosamine + 24 UDP  (cytosol)
   Genes: G208_RS45775

21. isoheptadecanoyl-lipoteichoic acid synthesis (n=24), linked, N-acetylglucosamine substituted (TECA5SI17), EC 2.7.8.-
   Isoheptadecanoyllipoteichoic acid (n=24), linked, unsubstituted + 24 UDP-N-acetyl-alpha-D-glucosamine(2-) <-> 24 proton + Isoheptadecanoyllipoteichoic acid (n=24), linked, N-acetyl-D-glucosamine + 24 UDP  (cytosol)
   Genes: G208_RS45775

22. UDP-N-acetylenolpyruvoylglucosamine reductase (UAPGR), EC 1.1.1.158
   proton + Nicotinamide adenine dinucleotide phosphate - reduced + UDP-N-acetyl-3-O-(1-carboxyvinyl)-D-glucosamine -> Nicotinamide adenine dinucleotide phosphate + UDP-N-acetylmuramate  (cytosol)
   Genes: G208_RS47265 or WP_000149788.1

23. UDP-N-acetylmuramoyl-L-alanine synthetase (UAMAS), EC 6.3.2.8
   L-alanine + ATP + UDP-N-acetylmuramate -> ADP + proton + hydrogenphosphate + UDP-N-acetylmuramoyl-L-alanine  (cytosol)
   Genes: G208_RS34020 or (WP_000167222.1 or WP_000919233.1)

24. UDP-N-acetylmuramoyl-L-alanyl-D-glutamate synthetase (UAMAGS), EC 6.3.2.9
   ATP + D-Glutamate + UDP-N-acetylmuramoyl-L-alanine -> ADP + proton + hydrogenphosphate + UDP-N-acetylmuramoyl-L-alanyl-D-glutamate  (cytosol)
   Genes: G208_RS34005

25. UDP-N-acetylmuramoyl-L-alanyl-D-glutamate:L-lysine ligase (AMAGLL)
   ATP + L-lysine + UDP-N-acetylmuramoyl-L-alanyl-D-glutamate <-> ADP + proton + hydrogenphosphate + UDP-N-acetylmuramoyl-L-alanyl-alpha-D-glutamyl-L-lysine  (cytosol)
   Genes: WP_001531806.1 or G208_RS36080

26. UDP-N-acetylmuramoyl-L-alanyl-D-glutamyl-meso-2,6-diaminopimelate synthetase (UAAGDS), EC 6.3.2.13
   meso-2,6-Diaminoheptanedioate + ATP + UDP-N-acetylmuramoyl-L-alanyl-D-glutamate -> ADP + proton + hydrogenphosphate + UDP-N-acetylmuramoyl-L-alanyl-D-gamma-glutamyl-meso-2,6-diaminopimelate  (cytosol)
   Genes: G208_RS33990

27. UDP-N-acetylmuramoyl-L-alanyl-D-glutamyl-meso-2,6-diaminopimeloyl-D-alanyl-D-alanine synthetase (UGMDDS), EC 6.3.2.15
   D-Alanyl-D-alanine + ATP + UDP-N-acetylmuramoyl-L-alanyl-D-gamma-glutamyl-meso-2,6-diaminopimelate -> ADP + proton + hydrogenphosphate + UDP-N-acetylmuramoyl-L-alanyl-D-glutamyl-meso-2,6-diaminopimeloyl-D-alanyl-D-alanine  (cytosol)

28. phospho-N-acetylmuramoyl-pentapeptide-transferase (meso-2,6-diaminopimelate) (PAPPT3), EC 2.7.8.13
   Undecaprenyl phosphate + UDP-N-acetylmuramoyl-L-alanyl-D-glutamyl-meso-2,6-diaminopimeloyl-D-alanyl-D-alanine -> Undecaprenyl-diphospho-N-acetylmuramoyl-L-alanyl-D-glutamyl-meso-2,6-diaminopimeloyl-D-alanyl-D-alanine + UMP  (cytosol)
   Genes: G208_RS34000 or WP_000964141.1

29. UDP-N-acetylglucosamine-N-acetylmuramyl-(pentapeptide)pyrophosphoryl-undecaprenol N-acetylglucosamine transferase (UAGPT3), EC 2.4.1.227
   UDP-N-acetyl-alpha-D-glucosamine(2-) + Undecaprenyl-diphospho-N-acetylmuramoyl-L-alanyl-D-glutamyl-meso-2,6-diaminopimeloyl-D-alanyl-D-alanine -> proton + Undecaprenyl-diphospho-N-acetylmuramoyl-(N-acetylglucosamine)-L-ala-D-glu-meso-2,6-diaminopimeloyl-D-ala-D-ala + UDP  (cytosol)
   Genes: WP_000016618.1 or G208_RS34015

30. glutamine synthetase (uaagmda) (GLNSP3), EC 6.3.1.2
   ATP + Ammonium + Undecaprenyl-diphospho-N-acetylmuramoyl-(N-acetylglucosamine)-L-ala-D-glu-meso-2,6-diaminopimeloyl-D-ala-D-ala -> ADP + proton + hydrogenphosphate + Undecaprenyl-diphospho-N-acetylmuramoyl-(N-acetylglucosamine)-L-alanyl-D-glutaminyl-meso-2,6-diaminopimeloyl-D-alanyl-D-alanine  (cytosol)
   Genes: G208_RS43270

31. Peptidoglycan subunit synthesis (PEPGLY)
   Peptidoglycan polymer (n-1 subunits) + proton + Undecaprenyl-diphospho-N-acetylmuramoyl-(N-acetylglucosamine)-L-ala-D-glu-meso-2,6-diaminopimeloyl-D-ala-D-ala -> Peptidoglycan polymer (n subunits) + Carbon dioxide + Undecaprenyl diphosphate  (cytosol)
   Genes: G208_RS40155 or G208_RS34335

32. undecaprenyl-diphosphatase (UDCPDP), EC 3.6.1.27
   Water + Undecaprenyl diphosphate -> proton + hydrogenphosphate + Undecaprenyl phosphate  (cytosol)
   Genes: G208_RS35325 or WP_001281933.1 or WP_001520197.1

33. UDP-N-acetylglucosamine:undecaprenylphosphate N-acetylglucosamine -1-phosphate transferase (ACGAMT), EC 2.7.8.33
   UDP-N-acetyl-alpha-D-glucosamine(2-) + Undecaprenyl phosphate -> UMP + Undecaprenyl diphospho N-acetyl-glucosamine  (cytosol)
   Genes: G208_RS45775

34. phospho-N-acetylmuramoyl-pentapeptide-transferase (gamma-glutamate) (PAPPT2), EC 2.7.8.13
   UDP-N-acetylmuramoyl-L-alanyl-gamma-D-glutamyl-L-lysyl-D-alanyl-D-alanine + Undecaprenyl phosphate -> Undecaprenyl-diphospho-N-acetylmuramoyl-L-alanyl-gamma-D-glutamyl-L-lysyl-D-alanyl-D-alanine + UMP  (cytosol)
   Genes: G208_RS34000 or WP_000964141.1

35. UDP-N-acetylglucosamine-N-acetylmuramyl-(pentapeptide)pyrophosphoryl-undecaprenol N-acetylglucosamine transferase (UAGPT2), EC 2.4.1.227
   Undecaprenyl-diphospho-N-acetylmuramoyl-L-alanyl-gamma-D-glutamyl-L-lysyl-D-alanyl-D-alanine + UDP-N-acetyl-alpha-D-glucosamine(2-) -> proton + Undecaprenyl-diphospho-N-acetylmuramoyl-(N-acetylglucosamine)-L-alanyl-gamma-D-glutamyl-L-lysyl-D-alanyl-D-alanine + UDP  (cytosol)
   Genes: WP_000016618.1 or G208_RS34015

36. glutamine synthetase (uaaGgla) (GLNSP2), EC 6.3.1.2
   ATP + Ammonium + Undecaprenyl-diphospho-N-acetylmuramoyl-(N-acetylglucosamine)-L-alanyl-gamma-D-glutamyl-L-lysyl-D-alanyl-D-alanine -> ADP + proton + hydrogenphosphate + Undecaprenyl-diphospho-N-acetylmuramoyl-(N-acetylglucosamine)-L-alanyl-D-isoglutaminyl-L-lysyl-D-alanyl-D-alanine  (cytosol)
   Genes: G208_RS43270

37. Undecaprenyl diphosphate synthase (UDCPDPS), EC 2.5.1.31
   Farnesyl diphosphate + 8 Isopentenyl diphosphate -> 8 Diphosphate + Undecaprenyl diphosphate  (cytosol)
   Genes: G208_RS34490

38. URFGTT, EC 2.1.1.-
   2-Octaprenyl-6-methoxy-1,4-benzoquinone + S-Adenosyl-L-methionine -> 2-Octaprenyl-3-methyl-6-methoxy-1,4-benzoquinone + S-Adenosyl-L-homocysteine + proton  (cytosol)
   Genes: 1275975.3.4556_13.peg